A KEGG organism pathway
Organism: Halomonas sp. RT37
The steps and any description are KEGG's general ones. This genome's genes are matched to them by orthology.
Only part of this genome's gene assignments is listed here.

[Reaction sequence 1 (genes listed for only part of it)]
1. Nitrate => Nitrite. Nitrite + Acceptor + H2O <=> Nitrate + Reduced acceptor (R00798, EC 1.7.99.-). Catalysed by nitrate reductase gamma subunit: narI (NFG58_11910). Alternatively: Nitrate + Hydroquinone <=> Nitrite + Quinone + H2O (R09497, EC 1.7.5.1). Catalysed by nitrate reductase gamma subunit: narI.
2. Nitrite => Ammonia. Reaction R00787 or R05712.

The pathway described above: Nitrogen cycle - Halomonas sp. RT37
KEGG pathway hart01310
Class: Pathway map

[Modules complete in this genome]
* Dissimilatory nitrate reduction, nitrate => ammonia (M00530)
